AGORA2 Salmonella enterica subsp enterica serovar Typhimurium str UK 1: Transport, periplasmatic (part 2 of 2)
Organism: Salmonella enterica subsp enterica serovar Typhimurium str UK 1
421 reactions.

208. glycerol-3-phosphate transport in via proton symport irreversible, periplasmatic (GLYC3Ptipp)
   Glycerol 3-phosphate [periplasm] + proton [periplasm] → Glycerol 3-phosphate [cytosol] + proton [cytosol]

209. Gly-Cys diffusion extracellular to periplasm (GLYCYStex)
   Gly-Cys [extracellular space] ⇌ Gly-Cys [periplasm]

210. Gly-Cys ABC transporter, periplasmatic (GLYCYSabcpp)
   ATP [cytosol] + Gly-Cys [periplasm] + Water [cytosol] → ADP [cytosol] + Gly-Cys [cytosol] + proton [cytosol] + hydrogenphosphate [cytosol]

211. Glycerol diffusion extracellular to periplasm (GLYCtex)
   Glycerol [extracellular space] ⇌ Glycerol [periplasm]

212. Glycerol Transport via Channel, periplasmatic (GLYCtpp)
   Glycerol [cytosol] ⇌ Glycerol [periplasm]

213. Glycyl-L-glutamine diffusion extracellular to periplasm (GLYGLNtex)
   Glycyl-L-glutamine [extracellular space] ⇌ Glycyl-L-glutamine [periplasm]

214. Glycyl-L-glutamine transport via ABC system, periplasmatic (GLYGLNabcpp)
   ATP [cytosol] + Glycyl-L-glutamine [periplasm] + Water [cytosol] → ADP [cytosol] + Glycyl-L-glutamine [cytosol] + proton [cytosol] + hydrogenphosphate [cytosol]

215. Glycyl-L-glutamate diffusion extracellular to periplasm (GLYGLUtex)
   Glycyl-L-glutamate [extracellular space] ⇌ Glycyl-L-glutamate [periplasm]

216. Glycyl-L-glutamate transport via ABC system, periplasmatic (GLYGLUabcpp)
   ATP [cytosol] + Glycyl-L-glutamate [periplasm] + Water [cytosol] → ADP [cytosol] + Glycyl-L-glutamate [cytosol] + proton [cytosol] + hydrogenphosphate [cytosol]

217. Glycylleucine diffusion extracellular to periplasm (GLYLEUtex)
   Glycylleucine [extracellular space] ⇌ Glycylleucine [periplasm]

218. Transport of Glycylleucine by the Apical Pept1 Amino Acid Transporters, periplasmatic (GLYLEUPEPT1tcpp)
   Glycylleucine [periplasm] + proton [periplasm] → Glycylleucine [cytosol] + proton [cytosol]

219. Glycyl-L-methionine diffusion extracellular to periplasm (GLYMETtex)
   Glycyl-L-methionine [extracellular space] ⇌ Glycyl-L-methionine [periplasm]

220. Glycyl-L-methionine transport via ABC system, periplasmatic (GLYMETabcpp)
   ATP [cytosol] + Glycyl-L-methionine [periplasm] + Water [cytosol] → ADP [cytosol] + Glycyl-L-methionine [cytosol] + proton [cytosol] + hydrogenphosphate [cytosol]

221. Glycylphenylalanine diffusion extracellular to periplasm (GLYPHEtex)
   Glycylphenylalanine [extracellular space] ⇌ Glycylphenylalanine [periplasm]

222. Glycyl-L-phenylalanine transport via ABC system, periplasmatic (GLYPHEabcpp)
   ATP [cytosol] + Glycylphenylalanine [periplasm] + Water [cytosol] → ADP [cytosol] + Glycylphenylalanine [cytosol] + proton [cytosol] + hydrogenphosphate [cytosol]

223. Glycylproline diffusion extracellular to periplasm (GLYPROtex)
   Glycylproline [extracellular space] ⇌ Glycylproline [periplasm]

224. Glycyl-L-proline transport via ABC system, periplasmatic (GLYPROabcpp)
   ATP [cytosol] + Glycylproline [periplasm] + Water [cytosol] → ADP [cytosol] + Glycylproline [cytosol] + proton [cytosol] + hydrogenphosphate [cytosol]

225. Glycyl-L-tyrosine diffusion extracellular to periplasm (GLYTYRtex)
   Glycyl-L-tyrosine [extracellular space] ⇌ Glycyl-L-tyrosine [periplasm]

226. Glycyl-L-tyrosine transport via ABC system, periplasmatic (GLYTYRabcpp)
   ATP [cytosol] + Glycyl-L-tyrosine [periplasm] + Water [cytosol] → ADP [cytosol] + Glycyl-L-tyrosine [cytosol] + proton [cytosol] + hydrogenphosphate [cytosol]

227. Glycine diffusion extracellular to periplasm (GLYtex)
   Glycine [extracellular space] ⇌ Glycine [periplasm]

228. Glycine Reversible Transport via Proton Symport, periplasmatic (GLYt2rpp)
   Glycine [periplasm] + proton [periplasm] ⇌ Glycine [cytosol] + proton [cytosol]

229. Water diffusion extracellular to periplasm (H2Otex)
   Water [extracellular space] ⇌ Water [periplasm]

230. H2O Transport via Diffusion, periplasmatic (H2Otpp)
   Water [periplasm] ⇌ Water [cytosol]

231. Hydrogen sulfide diffusion extracellular to periplasm (H2Stex)
   Hydrogen sulfide [extracellular space] ⇌ Hydrogen sulfide [periplasm]

232. h2s transport (diffusion), periplasmatic (H2Stpp)
   Hydrogen sulfide [periplasm] ⇌ Hydrogen sulfide [cytosol]

233. Hexadecanoate (n-C16:0) diffusion extracellular to periplasm (HDCAtex)
   Hexadecanoate (n-C16:0) [extracellular space] ⇌ Hexadecanoate (n-C16:0) [periplasm]

234. Hexadecanoate transport via proton symport, periplasmatic (HDCAt2pp)
   proton [periplasm] + Hexadecanoate (n-C16:0) [periplasm] → proton [cytosol] + Hexadecanoate (n-C16:0) [cytosol]

235. Mercury (Hg+2) ABC transporter, periplasmatic (HG2abcpp)
   ATP [cytosol] + Water [cytosol] + Hg2+ [cytosol] → ADP [cytosol] + proton [cytosol] + Hg2+ [periplasm] + hydrogenphosphate [cytosol]

236. Hg2+ diffusion extracellular to periplasm (HG2tex)
   Hg2+ [extracellular space] ⇌ Hg2+ [periplasm]

237. L-histidine diffusion extracellular to periplasm (HIS_Ltex)
   L-histidine [extracellular space] ⇌ L-histidine [periplasm]

238. Transport of L-Histidine by Y+ Transporter, periplasmatic (HISCAT1pp)
   L-histidine [cytosol] ⇌ L-histidine [periplasm]

239. L-histidine transport via ABC system, periplasmatic (HISabcpp), EC 3.6.3.21
   ATP [cytosol] + Water [cytosol] + L-histidine [periplasm] → ADP [cytosol] + proton [cytosol] + L-histidine [cytosol] + hydrogenphosphate [cytosol]

240. L histidine transport in via proton symport, periplasmatic (HISt2pp)
   proton [periplasm] + L-histidine [periplasm] → proton [cytosol] + L-histidine [cytosol]

241. Hypoxanthine diffusion extracellular to periplasm (HXANtex)
   Hypoxanthine [extracellular space] ⇌ Hypoxanthine [periplasm]

242. Hypoxanthine Transport, periplasmatic (HYXNtpp)
   Hypoxanthine [periplasm] ⇌ Hypoxanthine [cytosol]

243. proton diffusion extracellular to periplasm (Htex)
   proton [extracellular space] ⇌ proton [periplasm]

244. L-Idonate diffusion extracellular to periplasm (IDON_Ltex)
   L-Idonate [extracellular space] ⇌ L-Idonate [periplasm]

245. L-idonate transport via proton symport, reversible, periplasmatic (IDONt2rpp), EC 3.6.3
   proton [periplasm] + L-Idonate [periplasm] ⇌ proton [cytosol] + L-Idonate [cytosol]

246. L-isoleucine diffusion extracellular to periplasm (ILE_Ltex)
   L-isoleucine [extracellular space] ⇌ L-isoleucine [periplasm]

247. L-isoleucine transport via ABC system, periplasmatic (ILEabcpp)
   ATP [cytosol] + Water [cytosol] + L-isoleucine [periplasm] → ADP [cytosol] + proton [cytosol] + L-isoleucine [cytosol] + hydrogenphosphate [cytosol]

248. L-isoleucine reversible transport via proton symport, periplasmatic (ILEt2rpp)
   proton [periplasm] + L-isoleucine [periplasm] ⇌ proton [cytosol] + L-isoleucine [cytosol]

249. myo-inositol diffusion extracellular to periplasm (INOSTtex)
   myo-inositol [extracellular space] ⇌ myo-inositol [periplasm]

250. Transport of Inositol via Proton Symport, periplasmatic (INSTt2rpp)
   proton [periplasm] + myo-inositol [periplasm] ⇌ proton [cytosol] + myo-inositol [cytosol]

251. Isoniazid diffusion extracellular to periplasm (ISNZDtex)
   Isoniazid [extracellular space] ⇌ Isoniazid [periplasm]

252. Isoniazid permease, periplasmatic (ISNZDppp)
   Isoniazid [periplasm] ⇌ Isoniazid [cytosol]

253. potassium diffusion extracellular to periplasm (Ktex)
   potassium [extracellular space] ⇌ potassium [periplasm]

254. potassium transport via uniport reversible (facilitated diffusion), periplasmatic (Kt1rpp)
   potassium [periplasm] ⇌ potassium [cytosol]

255. potassium proton antiporter irreversible, periplasmatic (Kt3pp)
   proton [periplasm] + potassium [cytosol] → proton [cytosol] + potassium [periplasm]

256. D-lactate diffusion extracellular to periplasm (LAC_Dtex)
   D-lactate [extracellular space] ⇌ D-lactate [periplasm]

257. D-Lactate Transport via Proton Symport, periplasmatic (D_LACt2pp)
   proton [periplasm] + D-lactate [periplasm] ⇌ proton [cytosol] + D-lactate [cytosol]

258. L-lactate diffusion extracellular to periplasm (LAC_Ltex)
   L-lactate [extracellular space] ⇌ L-lactate [periplasm]

259. L-Lactate Reversible Transport via Proton Symport, periplasmatic (L_LACt2rpp)
   proton [periplasm] + L-lactate [periplasm] ⇌ proton [cytosol] + L-lactate [cytosol]

260. L-leucine diffusion extracellular to periplasm (LEU_Ltex)
   L-leucine [extracellular space] ⇌ L-leucine [periplasm]

261. L-leucine transport via ABC system, periplasmatic (LEUabcpp)
   ATP [cytosol] + Water [cytosol] + L-leucine [periplasm] → ADP [cytosol] + proton [cytosol] + L-leucine [cytosol] + hydrogenphosphate [cytosol]

262. L-leucine reversible transport via proton symport, periplasmatic (LEUt2rpp)
   proton [periplasm] + L-leucine [periplasm] ⇌ proton [cytosol] + L-leucine [cytosol]

263. Glycodeoxycholic Acid diffusion extracellular to periplasm (M01989tex)
   Glycodeoxycholic Acid [extracellular space] ⇌ Glycodeoxycholic Acid [periplasm]

264. Maltohexaose diffusion extracellular to periplasm (MALTHXtex)
   Maltohexaose [extracellular space] ⇌ Maltohexaose [periplasm]

265. maltohexaose transport via ABC system, periplasmatic (MALTHXabcpp)
   ATP [cytosol] + Water [cytosol] + Maltohexaose [periplasm] → ADP [cytosol] + proton [cytosol] + Maltohexaose [cytosol] + hydrogenphosphate [cytosol]

266. maltotriose diffusion extracellular to periplasm (MALTTRtex)
   maltotriose [extracellular space] ⇌ maltotriose [periplasm]

267. Maltotriose transport via ABC system, periplasmatic (MALTTRabcpp), EC 3.6.3
   ATP [cytosol] + Water [cytosol] + maltotriose [periplasm] → ADP [cytosol] + proton [cytosol] + maltotriose [cytosol] + hydrogenphosphate [cytosol]

268. Maltose diffusion extracellular to periplasm (MALTtex)
   Maltose [extracellular space] ⇌ Maltose [periplasm]

269. maltose transport via ABC system, periplasmatic (MALTabcpp), EC 3.6.3.19
   ATP [cytosol] + Water [cytosol] + Maltose [periplasm] → ADP [cytosol] + proton [cytosol] + Maltose [cytosol] + hydrogenphosphate [cytosol]

270. maltose transport via PEP:Pyr PTS, periplasmatic (MALTptspp)
   Maltose [periplasm] + Phosphoenolpyruvate [cytosol] → Maltose 6-phosphate [cytosol] + Pyruvate [cytosol]

271. (S)-malate(2-) diffusion extracellular to periplasm (MAL_Ltex)
   L-malate [extracellular space] ⇌ L-malate [periplasm]

272. na1[c]/malate symporter, periplasmatic (MALNAtpp)
   L-malate [periplasm] + Sodium [periplasm] ⇌ L-malate [cytosol] + Sodium [cytosol]

273. L-malate reversible transport via proton symport, periplasmatic (MALt2rpp)
   proton [periplasm] + L-malate [periplasm] ⇌ proton [cytosol] + L-malate [cytosol]

274. Malate transport via proton symport (2 H), periplasmatic (MALt2_2pp)
   2 proton [periplasm] + L-malate [periplasm] → 2 proton [cytosol] + L-malate [cytosol]

275. D-Mannose 6-phosphate diffusion extracellular to periplasm (MAN6Ptex)
   D-Mannose 6-phosphate [extracellular space] ⇌ D-Mannose 6-phosphate [periplasm]

276. Mannose-6-phosphate transport via phosphate antiport, periplasmatic (MAN6Pt6_2pp)
   D-Mannose 6-phosphate [periplasm] + 2 hydrogenphosphate [cytosol] → D-Mannose 6-phosphate [cytosol] + 2 hydrogenphosphate [periplasm]

277. mannotriose (beta-1,4) diffusion extracellular to periplasm (MANTRtex)
   mannotriose (beta-1,4) [extracellular space] ⇌ mannotriose (beta-1,4) [periplasm]

278. mannotriose transport via ABC transporter, periplasmatic (MANTRabcpp)
   ATP [cytosol] + Water [cytosol] + mannotriose (beta-1,4) [periplasm] → ADP [cytosol] + proton [cytosol] + mannotriose (beta-1,4) [cytosol] + hydrogenphosphate [cytosol]

279. D-Mannose diffusion extracellular to periplasm (MANtex)
   D-Mannose [extracellular space] ⇌ D-Mannose [periplasm]

280. mannose transport via ABC transporter, periplasmatic (MANabcpp)
   ATP [cytosol] + Water [cytosol] + D-Mannose [periplasm] → ADP [cytosol] + proton [cytosol] + D-Mannose [cytosol] + hydrogenphosphate [cytosol]

281. D-mannose transport via PEP:Pyr PTS, periplasmatic (MANptspp)
   D-Mannose [periplasm] + Phosphoenolpyruvate [cytosol] → D-Mannose 6-phosphate [cytosol] + Pyruvate [cytosol]

282. Melibiose diffusion extracellular to periplasm (MELIBtex)
   Melibiose [extracellular space] ⇌ Melibiose [periplasm]

283. melibiose transport via ABC system (import), periplasmatic (MELIBabcpp)
   ATP [cytosol] + Water [cytosol] + Melibiose [periplasm] → ADP [cytosol] + proton [cytosol] + Melibiose [cytosol] + hydrogenphosphate [cytosol]

284. Melibiose transport in via symport, reversible, periplasmatic (MELIBt2rpp)
   proton [periplasm] + Melibiose [periplasm] ⇌ proton [cytosol] + Melibiose [cytosol]

285. methanol diffusion extracellular to periplasm (MEOHtex)
   methanol [extracellular space] ⇌ methanol [periplasm]

286. Methanol Diffusion, periplasmatic (MEOHt2pp)
   methanol [periplasm] ⇌ methanol [cytosol]

287. L-methionyl-L-alanine diffusion extracellular to periplasm (METALAtex)
   L-methionyl-L-alanine [extracellular space] ⇌ L-methionyl-L-alanine [periplasm]

288. L-methionyl-L-alanine transport via ABC system, periplasmatic (METALAabcpp)
   ATP [cytosol] + Water [cytosol] + L-methionyl-L-alanine [periplasm] → ADP [cytosol] + proton [cytosol] + L-methionyl-L-alanine [cytosol] + hydrogenphosphate [cytosol]

289. L-methionine-R-sulfoxide diffusion extracellular to periplasm (METSOX_R_Ltex)
   L-methionine-R-sulfoxide [extracellular space] ⇌ L-methionine-R-sulfoxide [periplasm]

290. L-methionine R-oxide transport via ABC system, periplasmatic (METSOX2abcpp)
   ATP [cytosol] + Water [cytosol] + L-methionine-R-sulfoxide [periplasm] → ADP [cytosol] + proton [cytosol] + L-methionine-R-sulfoxide [cytosol] + hydrogenphosphate [cytosol]

291. L-Methionine Sulfoxide diffusion extracellular to periplasm (METSOX_S_Ltex)
   L-Methionine Sulfoxide [extracellular space] ⇌ L-Methionine Sulfoxide [periplasm]

292. L-methionine S-oxide transport via ABC system, periplasmatic (METSOX1abcpp)
   ATP [cytosol] + Water [cytosol] + L-Methionine Sulfoxide [periplasm] → ADP [cytosol] + proton [cytosol] + L-Methionine Sulfoxide [cytosol] + hydrogenphosphate [cytosol]

293. D-Methionine diffusion extracellular to periplasm (MET_Dtex)
   D-Methionine [extracellular space] ⇌ D-Methionine [periplasm]

294. D-methionine transport via ABC system, periplasmatic (METDabcpp)
   ATP [cytosol] + Water [cytosol] + D-Methionine [periplasm] → ADP [cytosol] + proton [cytosol] + D-Methionine [cytosol] + hydrogenphosphate [cytosol]

295. L-methionine diffusion extracellular to periplasm (MET_Ltex)
   L-methionine [extracellular space] ⇌ L-methionine [periplasm]

296. L-methionine transport via ABC system, periplasmatic (METabcpp)
   ATP [cytosol] + Water [cytosol] + L-methionine [periplasm] → ADP [cytosol] + proton [cytosol] + L-methionine [cytosol] + hydrogenphosphate [cytosol]

297. magnesium diffusion extracellular to periplasm (MG2tex)
   magnesium [extracellular space] ⇌ magnesium [periplasm]

298. magnesium transport via ABC system, periplasmatic (MG2abcpp)
   ATP [cytosol] + Water [cytosol] + magnesium [periplasm] → ADP [cytosol] + proton [cytosol] + magnesium [cytosol] + hydrogenphosphate [cytosol]

299. magnesium transport in/out via permease (no H+), periplasmatic (MGt5pp)
   magnesium [cytosol] ⇌ magnesium [periplasm]

300. Menaquinone Secretion/ Uptake (Menaquinone 8), periplasmatic (MK8tpp)
   Menaquinone 8 [cytosol] ⇌ Menaquinone 8 [periplasm]

301. Menaquinone 8 diffusion extracellular to periplasm (MQN8tex)
   Menaquinone 8 [extracellular space] ⇌ Menaquinone 8 [periplasm]

302. Mn2+ diffusion extracellular to periplasm (MN2tex)
   Mn2+ [extracellular space] ⇌ Mn2+ [periplasm]

303. manganese transport via ABC system, periplasmatic (MNabcpp)
   ATP [cytosol] + Water [cytosol] + Mn2+ [periplasm] → ADP [cytosol] + proton [cytosol] + Mn2+ [cytosol] + hydrogenphosphate [cytosol]

304. manganese transport in via proton symport, periplasmatic (MNt2pp)
   proton [periplasm] + Mn2+ [periplasm] → proton [cytosol] + Mn2+ [cytosol]

305. D-Mannitol diffusion extracellular to periplasm (MNLtex)
   D-Mannitol [extracellular space] ⇌ D-Mannitol [periplasm]

306. mannitol transport via PEP:Pyr PTS, periplasmatic (MNLptspp)
   D-Mannitol [periplasm] + Phosphoenolpyruvate [cytosol] → D-Mannitol 1-phosphate [cytosol] + Pyruvate [cytosol]

307. Sodium diffusion extracellular to periplasm (NA1tex)
   Sodium [extracellular space] ⇌ Sodium [periplasm]

308. sodium transport out via proton antiport, periplasmatic (NAt3pp)
   proton [periplasm] + Sodium [cytosol] → proton [cytosol] + Sodium [periplasm]

309. Nitrosochloramphenicol diffusion extracellular to periplasm (NCHLPHNCLtex)
   Nitrosochloramphenicol [extracellular space] ⇌ Nitrosochloramphenicol [periplasm]

310. Transport of Ammonium ion, periplasmatic (NH4tbpp)
   Ammonium [periplasm] ⇌ Ammonium [cytosol]

311. Ammonium diffusion extracellular to periplasm (NH4tex)
   Ammonium [extracellular space] ⇌ Ammonium [periplasm]

312. nickel diffusion extracellular to periplasm (NI2tex)
   nickel [extracellular space] ⇌ nickel [periplasm]

313. nickel transport via ABC system, periplasmatic (NIabcpp)
   ATP [cytosol] + Water [cytosol] + nickel [periplasm] → ADP [cytosol] + proton [cytosol] + nickel [cytosol] + hydrogenphosphate [cytosol]

314. NMN diffusion extracellular to periplasm (NMNtex)
   NMN [extracellular space] ⇌ NMN [periplasm]

315. NMN permease, periplasmatic (NMNPpp)
   NMN [periplasm] → NMN [cytosol]

316. Nitrite diffusion extracellular to periplasm (NO2tex)
   Nitrite [extracellular space] ⇌ Nitrite [periplasm]

317. nitrite transport in via proton symport, irreversible, periplasmatic (NO2t2pp)
   proton [periplasm] + Nitrite [periplasm] → proton [cytosol] + Nitrite [cytosol]

318. nitrate transport in via nitrite antiport, periplasmatic (NO3t7pp)
   Nitrite [cytosol] + Nitrate [periplasm] → Nitrite [periplasm] + Nitrate [cytosol]

319. Nitrate diffusion extracellular to periplasm (NO3tex)
   Nitrate [extracellular space] ⇌ Nitrate [periplasm]

320. nitrate transport in via proton symport, periplasmatic (NO3t2pp)
   proton [periplasm] + Nitrate [periplasm] → proton [cytosol] + Nitrate [cytosol]

321. Nitrazepam, Benzalin, Neozepam diffusion extracellular to periplasm (NZPtex)
   Nitrazepam, Benzalin, Neozepam [extracellular space] ⇌ Nitrazepam, Benzalin, Neozepam [periplasm]

322. O2 transport in via diffusion, periplasmatic (O2t5ipp)
   O2 [periplasm] → O2 [cytosol]

323. O2 diffusion extracellular to periplasm (O2tex)
   O2 [extracellular space] ⇌ O2 [periplasm]

324. Oxaloacetate diffusion extracellular to periplasm (OAAtex), EC 5.3.2.2
   Oxaloacetate [extracellular space] ⇌ Oxaloacetate [periplasm]

325. Oxaloacetate transport in via proton symport reversible, periplasmatic (OAAt2rpp)
   proton [periplasm] + Oxaloacetate [periplasm] ⇌ proton [cytosol] + Oxaloacetate [cytosol]

326. octadecanoate (n-C18:0) diffusion extracellular to periplasm (OCDCAtex)
   octadecanoate (n-C18:0) [extracellular space] ⇌ octadecanoate (n-C18:0) [periplasm]

327. Octadecanoate transport via proton symport, periplasmatic (OCDCAt2pp)
   proton [periplasm] + octadecanoate (n-C18:0) [periplasm] → proton [cytosol] + octadecanoate (n-C18:0) [cytosol]

328. Oxalate secretion by diffusion, periplasmatic (OXAtepp)
   oxalate(2-) [cytosol] → oxalate(2-) [periplasm]

329. oxalate(2-) diffusion extracellular to periplasm (OXAtex)
   oxalate(2-) [extracellular space] ⇌ oxalate(2-) [periplasm]

330. Lead diffusion extracellular to periplasm (PBtex)
   Lead [extracellular space] ⇌ Lead [periplasm]

331. Lead (Pb+2) ABC transporter, periplasmatic (PBtpp)
   ATP [cytosol] + Water [cytosol] + Lead [cytosol] → ADP [cytosol] + proton [cytosol] + Lead [periplasm] + hydrogenphosphate [cytosol]

332. p-Cresol diffusion extracellular to periplasm (PCRESOLtex)
   p-Cresol [extracellular space] ⇌ p-Cresol [periplasm]

333. p-cresol transport via proton symport, periplasmatic (PCRESOLt2rpp)
   proton [periplasm] + p-Cresol [periplasm] ⇌ proton [cytosol] + p-Cresol [cytosol]

334. Protoheme diffusion extracellular to periplasm (PHEMEtex)
   Protoheme [extracellular space] ⇌ Protoheme [periplasm]

335. Heme transport via ABC system, periplasmatic (HEMEtipp)
   ATP [cytosol] + Water [cytosol] + Protoheme [periplasm] → ADP [cytosol] + proton [cytosol] + Protoheme [cytosol] + hydrogenphosphate [cytosol]

336. L-phenylalanine diffusion extracellular to periplasm (PHE_Ltex)
   L-phenylalanine [extracellular space] ⇌ L-phenylalanine [periplasm]

337. L-phenylalanine transport via proton symport, periplasmatic (PHEt2pp)
   proton [periplasm] + L-phenylalanine [periplasm] → proton [cytosol] + L-phenylalanine [cytosol]

338. Transport of L-Phenylalanine  via Diffusion, periplasmatic (PHEtecpp)
   L-phenylalanine [periplasm] ⇌ L-phenylalanine [cytosol]

339. Pimelate diffusion extracellular to periplasm (PIMEtex)
   Pimelate [extracellular space] ⇌ Pimelate [periplasm]

340. pimelate transport via diffusion, reversible, periplasmatic (PIMEtrpp)
   Pimelate [periplasm] ⇌ Pimelate [cytosol]

341. phosphate transport via ABC system, periplasmatic (PIabcpp)
   ATP [cytosol] + Water [cytosol] + hydrogenphosphate [periplasm] → ADP [cytosol] + proton [cytosol] + 2 hydrogenphosphate [cytosol]

342. PIt6b irreversible, periplasmatic (PIt6bipp)
   proton [periplasm] + hydrogenphosphate [periplasm] → proton [cytosol] + hydrogenphosphate [cytosol]

343. PIt7ir, periplasmatic (PIt7irpp)
   3 Sodium [periplasm] + hydrogenphosphate [periplasm] → 3 Sodium [cytosol] + hydrogenphosphate [cytosol]

344. hydrogenphosphate diffusion extracellular to periplasm (PItex)
   hydrogenphosphate [extracellular space] ⇌ hydrogenphosphate [periplasm]

345. (R)-Pantothenate diffusion extracellular to periplasm (PNTO_Rtex)
   (R)-Pantothenate [extracellular space] ⇌ (R)-Pantothenate [periplasm]

346. Pantothenate sodium symporter, periplasmatic (PNTOt4pp)
   Sodium [periplasm] + (R)-Pantothenate [periplasm] → Sodium [cytosol] + (R)-Pantothenate [cytosol]

347. Propionate transport via proton symport reversible, periplasmatic (PPAt2rpp)
   proton [cytosol] + Propionate [cytosol] ⇌ proton [periplasm] + Propionate [periplasm]

348. propionate diffusion extracellular to periplasm (PPAtex)
   Propionate [extracellular space] ⇌ Propionate [periplasm]

349. Diphosphate exporter, periplasmatic (PPItepp)
   Diphosphate [cytosol] → Diphosphate [periplasm]

350. Diphosphate diffusion extracellular to periplasm (PPItex)
   Diphosphate [extracellular space] ⇌ Diphosphate [periplasm]

351. Phenylpropanoate diffusion extracellular to periplasm (PPPNtex)
   Phenylpropanoate [extracellular space] ⇌ Phenylpropanoate [periplasm]

352. 3-phenylpropionate transport via proton symport, reversible, periplasmatic (PPPNt2rpp)
   proton [periplasm] + Phenylpropanoate [periplasm] ⇌ proton [cytosol] + Phenylpropanoate [cytosol]

353. L-proline diffusion extracellular to periplasm (PRO_Ltex)
   L-proline [extracellular space] ⇌ L-proline [periplasm]

354. Transport of Proline via Pat4, periplasmatic (PROPAT4tepp)
   L-proline [periplasm] ⇌ L-proline [cytosol]

355. L-proline transport via ABC system, periplasmatic (PROabcpp)
   ATP [cytosol] + Water [cytosol] + L-proline [periplasm] → ADP [cytosol] + proton [cytosol] + hydrogenphosphate [cytosol] + L-proline [cytosol]

356. L proline transport in via proton symport, periplasmatic (PROt2pp)
   proton [periplasm] + L-proline [periplasm] → proton [cytosol] + L-proline [cytosol]

357. Na+/Proline-L Symporter, periplasmatic (PROt4pp)
   Sodium [periplasm] + L-proline [periplasm] → Sodium [cytosol] + L-proline [cytosol]

358. Putrescine diffusion extracellular to periplasm (PTRCtex)
   Putrescine [extracellular space] ⇌ Putrescine [periplasm]

359. Putrescine-ABC transport, periplasmatic (PTRCabcpp), EC 3.6.3.31
   ATP [cytosol] + Water [cytosol] + Putrescine [periplasm] → ADP [cytosol] + proton [cytosol] + hydrogenphosphate [cytosol] + Putrescine [cytosol]

360. putrescine transport in via proton symport, periplasmatic (PTRCt2pp)
   proton [periplasm] + Putrescine [periplasm] → proton [cytosol] + Putrescine [cytosol]

361. pyruvate diffusion extracellular to periplasm (PYRtex)
   Pyruvate [extracellular space] ⇌ Pyruvate [periplasm]

362. D-ribose diffusion extracellular to periplasm (RIB_Dtex)
   D-ribose [extracellular space] ⇌ D-ribose [periplasm]

363. D-ribose transport via ABC system, periplasmatic (RIBabcpp), EC 3.6.3.17
   ATP [cytosol] + Water [cytosol] + D-ribose [periplasm] → ADP [cytosol] + proton [cytosol] + hydrogenphosphate [cytosol] + D-ribose [cytosol]

364. D-ribose transport out via ABC system, periplasmatic (RIBABCtepp)
   ATP [cytosol] + Water [cytosol] + D-ribose [cytosol] → ADP [cytosol] + proton [cytosol] + hydrogenphosphate [cytosol] + D-ribose [periplasm]

365. L-Rhamnose diffusion extracellular to periplasm (RMNtex)
   L-Rhamnose [extracellular space] ⇌ L-Rhamnose [periplasm]

366. L-rhamnose transport via proton symport, periplasmatic (RMNt2pp)
   proton [periplasm] + L-Rhamnose [periplasm] ⇌ proton [cytosol] + L-Rhamnose [cytosol]

367. Salicin diffusion extracellular to periplasm (SALCNtex)
   Salicin [extracellular space] ⇌ Salicin [periplasm]

368. salicin transport via PEP:Pyr PTS, periplasmatic (SALCptspp)
   Phosphoenolpyruvate [cytosol] + Salicin [periplasm] → Pyruvate [cytosol] + Salicin 6-phosphate [cytosol]

369. D-glucitol diffusion extracellular to periplasm (SBT_Dtex)
   D-glucitol [extracellular space] ⇌ D-glucitol [periplasm]

370. D sorbitol transport via PEPPyr PTS, periplasmatic (SBTptspp)
   Phosphoenolpyruvate [cytosol] + D-glucitol [periplasm] → Pyruvate [cytosol] + D-Sorbitol 6-phosphate [cytosol]

371. D sorbitol transport in via proton symport, periplasmatic (SBTt6pp)
   proton [periplasm] + D-glucitol [periplasm] ⇌ proton [cytosol] + D-glucitol [cytosol]

372. selenite diffusion extracellular to periplasm (SELNItex)
   selenite [extracellular space] ⇌ selenite [periplasm]

373. selenate diffusion extracellular to periplasm (SELtex)
   selenate [extracellular space] ⇌ selenate [periplasm]

374. D-serine diffusion extracellular to periplasm (SER_Dtex)
   D-serine [extracellular space] ⇌ D-serine [periplasm]

375. d_Serine transport via proton symport, periplasmatic (DSERt2rpp)
   proton [periplasm] + D-serine [periplasm] ⇌ proton [cytosol] + D-serine [cytosol]

376. L-serine diffusion extracellular to periplasm (SER_Ltex)
   L-serine [extracellular space] ⇌ L-serine [periplasm]

377. Major Facilitator (Mfs) Tcdb:2.A.18.8.1, periplasmatic (r2471pp)
   proton [periplasm] + L-serine [periplasm] → proton [cytosol] + L-serine [cytosol]

378. Major Facilitator (Mfs) Tcdb:2.A.1.44.1, periplasmatic (r2526pp)
   L-serine [periplasm] ⇌ L-serine [cytosol]

379. Siroheme diffusion extracellular to periplasm (SHEMEtex)
   Siroheme [extracellular space] ⇌ Siroheme [periplasm]

380. Siroheme transport via ABC system, periplasmatic (SHEMEabcpp)
   ATP [cytosol] + Water [cytosol] + Siroheme [periplasm] → ADP [cytosol] + proton [cytosol] + hydrogenphosphate [cytosol] + Siroheme [cytosol]

381. sulfate diffusion extracellular to periplasm (SO4tex)
   sulfate [extracellular space] ⇌ sulfate [periplasm]

382. sulfate transport via ABC system, periplasmatic (SULabcpp), EC 3.6.3.25
   ATP [cytosol] + Water [cytosol] + sulfate [periplasm] → ADP [cytosol] + proton [cytosol] + hydrogenphosphate [cytosol] + sulfate [cytosol]

383. Spermidine diffusion extracellular to periplasm (SPMDtex)
   Spermidine [extracellular space] ⇌ Spermidine [periplasm]

384. spermidine transport via ABC system, periplasmatic (SPMDabcpp), EC 3.6.3.31
   ATP [cytosol] + Water [cytosol] + Spermidine [periplasm] → ADP [cytosol] + proton [cytosol] + hydrogenphosphate [cytosol] + Spermidine [cytosol]

385. spermidine excretion (cytosol to extracellular), periplasmatic (SPMDtex2pp)
   Spermidine [cytosol] → Spermidine [periplasm]

386. Sucrose diffusion extracellular to periplasm (SUCRtex)
   Sucrose [extracellular space] ⇌ Sucrose [periplasm]

387. sucrose transport via PEP:Pyr PTS, periplasmatic (SUCptspp)
   Phosphoenolpyruvate [cytosol] + Sucrose [periplasm] → Pyruvate [cytosol] + Sucrose 6-phosphate [cytosol]

388. Taurine diffusion extracellular to periplasm (TAURtex)
   Taurine [extracellular space] ⇌ Taurine [periplasm]

389. Taurocholate diffusion extracellular to periplasm (TCHOLAtex)
   taurocholate [extracellular space] ⇌ taurocholate [periplasm]

390. taurochenodeoxycholate diffusion extracellular to periplasm (TDCHOLAtex)
   taurochenodeoxycholate [extracellular space] ⇌ taurochenodeoxycholate [periplasm]

391. Taurodeoxycholic acid diffusion extracellular to periplasm (TDECHOLAtex)
   Taurodeoxycholic acid [extracellular space] ⇌ Taurodeoxycholic acid [periplasm]

392. Thiamin diffusion extracellular to periplasm (THMtex)
   Thiamin [extracellular space] ⇌ Thiamin [periplasm]

393. thiamine transport via ABC system, periplasmatic (THMabcpp)
   ATP [cytosol] + Water [cytosol] + Thiamin [periplasm] → ADP [cytosol] + proton [cytosol] + hydrogenphosphate [cytosol] + Thiamin [cytosol]

394. L-threonine diffusion extracellular to periplasm (THR_Ltex)
   L-threonine [extracellular space] ⇌ L-threonine [periplasm]

395. L-threonine reversible transport via proton symport, periplasmatic (THRt2rpp)
   proton [periplasm] + L-threonine [periplasm] ⇌ proton [cytosol] + L-threonine [cytosol]

396. Trimethylamine N-oxide diffusion extracellular to periplasm (TMAOtex)
   Trimethylamine N-oxide [extracellular space] ⇌ Trimethylamine N-oxide [periplasm]

397. trimethylamine diffusion extracellular to periplasm (TMAtex)
   trimethylamine [extracellular space] ⇌ trimethylamine [periplasm]

398. Trehalose diffusion extracellular to periplasm (TREtex)
   Trehalose [extracellular space] ⇌ Trehalose [periplasm]

399. trehalose transport via PEP:Pyr PTS, periplasmatic (TREptspp), EC 2.7.1.69
   Phosphoenolpyruvate [cytosol] + Trehalose [periplasm] → Pyruvate [cytosol] + alpha,alpha-Trehalose 6-phosphate [cytosol]

400. L-tryptophan diffusion extracellular to periplasm (TRP_Ltex)
   L-tryptophan [extracellular space] ⇌ L-tryptophan [periplasm]

401. L-tryptophan reversible transport via proton symport, periplasmatic (TRPt2rpp)
   proton [periplasm] + L-tryptophan [periplasm] ⇌ proton [cytosol] + L-tryptophan [cytosol]

402. thiosulfate(2-) diffusion extracellular to periplasm (TSULtex)
   thiosulfate(2-) [extracellular space] ⇌ thiosulfate(2-) [periplasm]

403. thiosulfate transport via ABC system, periplasmatic (TSULabcpp), EC 3.6.3.25
   ATP [cytosol] + Water [cytosol] + thiosulfate(2-) [periplasm] → ADP [cytosol] + proton [cytosol] + hydrogenphosphate [cytosol] + thiosulfate(2-) [cytosol]

404. tetradecanoate (n-C14:0) diffusion extracellular to periplasm (TTDCAtex)
   tetradecanoate (n-C14:0) [extracellular space] ⇌ tetradecanoate (n-C14:0) [periplasm]

405. Tetradecanoate transport via proton symport, periplasmatic (TTDCAt2pp)
   proton [periplasm] + tetradecanoate (n-C14:0) [periplasm] → proton [cytosol] + tetradecanoate (n-C14:0) [cytosol]

406. L-tyrosine diffusion extracellular to periplasm (TYR_Ltex)
   L-tyrosine [extracellular space] ⇌ L-tyrosine [periplasm]

407. L-tyrosine reversible transport via proton symport, periplasmatic (TYRt2rpp)
   proton [periplasm] + L-tyrosine [periplasm] ⇌ proton [cytosol] + L-tyrosine [cytosol]

408. uracil diffusion extracellular to periplasm (URAtex)
   uracil [extracellular space] ⇌ uracil [periplasm]

409. uracil transport in via proton symport, periplasmatic (URAt2pp)
   proton [periplasm] + uracil [periplasm] → proton [cytosol] + uracil [cytosol]

410. L-valine diffusion extracellular to periplasm (VAL_Ltex)
   L-valine [extracellular space] ⇌ L-valine [periplasm]

411. L-valine transport via ABC system, periplasmatic (VALabcpp)
   ATP [cytosol] + Water [cytosol] + L-valine [periplasm] → ADP [cytosol] + proton [cytosol] + hydrogenphosphate [cytosol] + L-valine [cytosol]

412. L-valine reversible transport via proton symport, periplasmatic (VALt2rpp)
   proton [periplasm] + L-valine [periplasm] ⇌ proton [cytosol] + L-valine [cytosol]

413. Xanthine diffusion extracellular to periplasm (XANtex)
   Xanthine [extracellular space] ⇌ Xanthine [periplasm]

414. xanthine transport in via proton symport, periplasmatic (XANt2pp)
   proton [periplasm] + Xanthine [periplasm] → proton [cytosol] + Xanthine [cytosol]

415. xanthosine diffusion extracellular to periplasm (XTSNtex)
   xanthosine [extracellular space] ⇌ xanthosine [periplasm]

416. Xanthosine transport via proton symport (periplasm), periplasmatic (XTSNt2rpp)
   proton [periplasm] + xanthosine [periplasm] ⇌ proton [cytosol] + xanthosine [cytosol]

417. aldehydo-D-xylose diffusion extracellular to periplasm (XYL_Dtex)
   aldehydo-D-xylose [extracellular space] ⇌ aldehydo-D-xylose [periplasm]

418. D-xylose transport via ABC system, periplasmatic (XYLabcpp)
   ATP [cytosol] + Water [cytosol] + aldehydo-D-xylose [periplasm] → ADP [cytosol] + proton [cytosol] + hydrogenphosphate [cytosol] + aldehydo-D-xylose [cytosol]

419. D-Xylose Reversible Transport, periplasmatic (XYLtpp)
   aldehydo-D-xylose [periplasm] ⇌ aldehydo-D-xylose [cytosol]

420. Zinc diffusion extracellular to periplasm (ZN2tex)
   Zinc [extracellular space] ⇌ Zinc [periplasm]

421. zinc transport via ABC system, periplasmatic (ZNabcpp), EC 3.6.3.5
   ATP [cytosol] + Water [cytosol] + Zinc [periplasm] → ADP [cytosol] + proton [cytosol] + hydrogenphosphate [cytosol] + Zinc [cytosol]